Cardiolipin Biosynthesis CL(18:4(6Z,9Z,12Z,15Z)/22:5(4Z,7Z,10Z,13Z,16Z)/22:6(4Z,7Z,10Z,13Z,16Z,19Z)/20:3(11Z,14Z,17Z)) (SMP0253531)

Organism: Homo sapiens
Category: Metabolite Pathway / Metabolic

Description
Cardiolipin (CL) is an important component of the inner mitochondrial membrane where it constitutes about 20% of the total lipid composition. It is essential for the optimal function of numerous enzymes that are involved in mitochondrial energy metabolism (Wikipedia). Cardiolipin biosynthesis occurs mainly in the mitochondria, but there also exists an alternative synthesis route for CDP-diacylglycerol that takes place in the endoplasmic reticulum. This second route may supplement this pathway. All membrane-localized enzymes are coloured dark green in the image. First, dihydroxyacetone phosphate (or glycerone phosphate) from glycolysis is used by the cytosolic enzyme glycerol-3-phosphate dehydrogenase [NAD(+)] to synthesize sn-glycerol 3-phosphate. Second, the mitochondrial outer membrane enzyme glycerol-3-phosphate acyltransferase esterifies an acyl-group to the sn-1 position of sn-glycerol 3-phosphate to form 1-acyl-sn-glycerol 3-phosphate (lysophosphatidic acid or LPA). Third, the enzyme 1-acyl-sn-glycerol-3-phosphate acyltransferase converts LPA into phosphatidic acid (PA or 1,2-diacyl-sn-glycerol 3-phosphate) by esterifying an acyl-group to the sn-2 position of the glycerol backbone. PA is then transferred to the inner mitochondrial membrane to continue cardiolipin synthesis. Fourth, magnesium-dependent phosphatidate cytidylyltransferase catalyzes the conversion of PA into CDP-diacylglycerol. Fifth, CDP-diacylglycerol--glycerol-3-phosphate 3-phosphatidyltransferase synthesizes phosphatidylglycerophosphate (PGP). Sixth, phosphatidylglycerophosphatase and protein-tyrosine phosphatase dephosphorylates PGP to form phosphatidylglycerol (PG). Last, cardiolipin synthase catalyzes the synthesis of cardiolipin by transferring a phosphatidyl group from a second CDP-diacylglycerol to PG. It requires a divalent metal cation cofactor.

Reactions among these elements
1. Dihydroxyacetone phosphate + NADH => Glycerol 3-phosphate + NAD; enzyme: Glycerol-3-phosphate dehydrogenase [NAD(+)], cytoplasmic (GPD1)
2. Stearidonoyl-CoA + Glycerol 3-phosphate => Coenzyme A + LysoPA(18:4(6Z,9Z,12Z,15Z)/0:0); enzyme: Glycerol-3-phosphate acyltransferase (GPAM)
3. LysoPA(18:4(6Z,9Z,12Z,15Z)/0:0) + Osbondoyl-CoA => Coenzyme A + PA(18:4(6Z,9Z,12Z,15Z)/22:5(4Z,7Z,10Z,13Z,16Z)); enzyme: 1-Acyl-sn-glycerol-3-phosphate acyltransferase epsilon

Proteins
Glycerol-3-phosphate dehydrogenase [NAD(+)], cytoplasmic (GPD1, P21695); 1-Acyl-sn-glycerol-3-phosphate acyltransferase epsilon (AGPAT5, Q9NUQ2); Phosphatidate cytidylyltransferase 2 (CDS2, O95674); CDP-diacylglycerol--glycerol-3-phosphate 3-phosphatidyltransferase, mitochondrial (PGS1, Q32NB8); Phosphatidylglycerophosphatase and protein-tyrosine phosphatase 1 (PTPMT1, Q8WUK0); Cardiolipin synthase (CRLS1, Q9UJA2); Glycerol-3-phosphate acyltransferase

Genes in the diagram
GPAM

Metabolites
Coenzyme A; Cytidine monophosphate; Cytidine triphosphate; Dihydroxyacetone phosphate; Glycerol 3-phosphate; Hydrogen Ion; LysoPA(18:4(6Z,9Z,12Z,15Z)/0:0); NAD; NADH; Osbondoyl-CoA; PA(18:4(6Z,9Z,12Z,15Z)/22:5(4Z,7Z,10Z,13Z,16Z)); PG(16:0/16:0); Phosphate; Pyrophosphate; Stearidonoyl-CoA; Water

References
PMID 16678169, PMID 21173190, PMID 22409430, PMID 18238778, PMID 16460752, PMID 24549054, PMID 7772607, PMID 14702039, PMID 17974005